Cofactor and Prosthetic Group Biosynthesis in Bifidobacterium longum DJO10A
Subsystem of Bifidobacterium longum DJO10A (maitevs/proyecto_redes), a genome-scale metabolic model of Bifidobacterium longum DJO10A. It holds 78 reactions and 39 genes.
The model file names no subsystems; reactions are grouped by the subsystem or pathway that their identifiers have in BiGG, VMH, KEGG or MetaCyc, so a group may be only a fragment of its pathway.

reaction | equation | compartment | EC | gene rule | PMID
Pyridoxal Kinase | ATP-energy + Pyridoxal → ADP + H+ + Pyridoxal 5-phosphate | cytosol | 2.7.1.35 | 6666666_58915_peg_711 | -
Cobinamide adenyltransferase | ATP-energy + Cobinamide + H+ ⇌ Adenosyl cobinamide + Triphosphate(5-) | cytosol | 2.5.1.17 | - | -
Adenosyl cobinamide kinase | Adenosyl cobinamide + ATP-energy → Adenosyl cobinamide phosphate + ADP + H+ | cytosol | 2.7.1.156 | - | -
Adenosyl cobinamide phosphate guanyltransferase | Adenosyl cobinamide phosphate + GTP + H+ → Adenosine-GDP-cobinamide + Diphosphate | cytosol | 2.7.7.62 | - | -
Adenosylcobalamin 5-phosphate synthase | Adenosine-GDP-cobinamide + N1-(alpha-D-ribosyl)-5,6-dimethylbenzimidazole → Adenosylcobalamin + GMP + H+ | cytosol | 2.7.8.26 | - | -
Cob(I)alamin adenosyltransferase | ATP-energy + Cob(I)alamin + H+ ⇌ Adenosylcobalamin + Triphosphate(5-) | cytosol | 2.5.1.17 | - | -
Chorismate pyruvate lyase | Chorismate → 4-hydroxybenzoate + Pyruvate | cytosol | 4.1.3.40 | - | -
Hydroxybenzoate octaprenyltransferase | All-trans-Octaprenyl diphosphate + 4-hydroxybenzoate → Diphosphate + 3-Octaprenyl-4-hydroxybenzoate + H+ | cytosol | 2.5.1.39 | - | -
Octaprenyl-hydroxybenzoate decarboxylase | 3-Octaprenyl-4-hydroxybenzoate + H+ → 2-Octaprenylphenol + CO2 | cytosol | 4.1.1.98 | - | -
2-Octaprenylphenol hydroxylase (anaerobic) | 2-Octaprenylphenol + 2 ATP-energy + 3 H2O + NAD+ → 2-Octaprenyl-6-hydroxyphenol + 2 ADP + 3 H+ + NADH + 2 phosphate | cytosol | - | - | -
2-octaprenyl-6-hydroxyphenol methylase | 2-Octaprenyl-6-hydroxyphenol + S-Adenosyl-L-methionine → 2-Octaprenyl-6-methoxyphenol + S-Adenosyl-L-homocysteine + H+ | cytosol | 2.1.1.222 | - | -
2-octaprenyl-6-methoxyphenol hydroxylase (anaerobic) | 2-Octaprenyl-6-methoxyphenol + 2 ATP-energy + 3 H2O + NAD+ → 2-Octaprenyl-6-methoxy-1,4-benzoquinol + 2 ADP + 3 H+ + NADH + 2 phosphate | cytosol | - | - | -
2-Octaprenyl-6-methoxy-benzoquinol methylase | 2-Octaprenyl-6-methoxy-1,4-benzoquinol + S-Adenosyl-L-methionine → 2-Octaprenyl-3-methyl-6-methoxy- 1,4-benzoquinol + S-Adenosyl-L-homocysteine + H+ | cytosol | 2.1.1.201 | - | -
2-Octaprenyl-3-methyl-6-methoxy-1,4-benzoquinol hydroxylase (anaerobic) | 2-Octaprenyl-3-methyl-6-methoxy- 1,4-benzoquinol + 2 ATP-energy + 3 H2O + NAD+ → 2-Octaprenyl-3-methyl-5-hydroxy-6-methoxy-1,4-benzoquinol + 2 ADP + 3 H+ + NADH + 2 phosphate | cytosol | - | - | -
3-Dimethylubiquinonol 3-methyltransferase | 2-Octaprenyl-3-methyl-5-hydroxy-6-methoxy-1,4-benzoquinol + S-Adenosyl-L-methionine → S-Adenosyl-L-homocysteine + H+ + Ubiquinol-8 | cytosol | 2.1.1.64 | - | -
1-deoxy-D-xylulose 5-phosphate synthase | Glyceraldehyde 3-phosphate + H+ + Pyruvate → CO2 + 1-deoxy-D-xylulose 5-phosphate | cytosol | 2.2.1.7 | 6666666_58915_peg_927 | -
Thiazole phosphate synthesis | ATP-energy + L-cysteine + 1-deoxy-D-xylulose 5-phosphate + L-tyrosine → 4-Hydroxy-benzyl alcohol + 4-Methyl-5-(2-phosphoethyl)-thiazole + L-alanine + AMP + CO2 + H2O + Diphosphate | cytosol | - | 6666666_58915_peg_841 and 6666666_58915_peg_842 and 6666666_58915_peg_272 and 6666666_58915_peg_843 | -
Thiamine-phosphate diphosphorylase | 2-Methyl-4-amino-5-hydroxymethylpyrimidine diphosphate + 4-Methyl-5-(2-phosphoethyl)-thiazole + H+ → Diphosphate + Thiamin monophosphate | cytosol | 2.5.1.3 | 6666666_58915_peg_156 | -
Thiamine-phosphate kinase | ATP-energy + Thiamin monophosphate → ADP + Thiamine diphosphate | cytosol | 2.7.4.16 | - | -
Acyl-carrier protein synthase | Apoprotein [Acyl Carrier Protein] + CoA → Acyl carrier protein + H+ + Adenosine 3,5-bismonophosphate(4-) | cytosol | 2.7.8.7 | - | -
4-amino-4-deoxychorismate synthase | Chorismate + L-glutamine → 4-amino-4-deoxychorismate + L-glutamate | cytosol | 2.6.1.85 | 6666666_58915_peg_1056 or 6666666_58915_peg_1431 | -
Dihydrofolate synthase | ATP-energy + Dihydropteroate + L-glutamate → ADP + 7,8-Dihydrofolate + H+ + phosphate | cytosol | 6.3.2.12, 6.3.2.17 | 6666666_58915_peg_245 and 6666666_58915_peg_245 | -
Dihydrofolate Reductase | 7,8-Dihydrofolate + H+ + NADPH ⇌ NADP+ + 5,6,7,8-Tetrahydrofolate | cytosol | 1.5.1.3 | 6666666_58915_peg_1851 | -
Glutamyl-tRNA synthetase | ATP-energy + L-glutamate + TRNA (Glu) → AMP + L-Glutamyl-tRNA(Glu) + Diphosphate | cytosol | 6.1.1, 6.1.1.17, 6.1.1.24 | 6666666_58915_peg_1303 | -
Glutamyl-tRNA reductase | L-Glutamyl-tRNA(Glu) + H+ + NADPH → L-Glutamate 1-semialdehyde + NADP+ + TRNA (Glu) | cytosol | 1.2.1.70 | - | -
Glutamate-1-semialdehyde aminotransferase | L-Glutamate 1-semialdehyde ⇌ 5-Amino-4-oxopentanoate | cytosol | 5.4.3.8 | - | -
Porphobilinogen Synthase | 2 5-Amino-4-oxopentanoate → H+ + 2 H2O + Porphobilinogen | cytosol | 4.2.1.24 | - | -
Hydroxymethylbilane Synthase | H2O + 4 Porphobilinogen → Hydroxymethylbilane + 4 Ammonium | cytosol | 2.5.1.61, 4.3.1.8 | - | -
Uroporphyrinogen-Iii Synthase | Hydroxymethylbilane → H2O + Uroporphyrinogen III | cytosol | 4.2.1.75 | - | -
Uroporphyrinogen methyltransferase | 2 S-Adenosyl-L-methionine + Uroporphyrinogen III → 2 H+ + 2 S-Adenosyl-L-homocysteine + Dihydrosirohydrochlorin | cytosol | 2.1.1.107 | - | -
Sirohydrochlorin dehydrogenase (NAD) | Dihydrosirohydrochlorin + NAD+ → H+ + NADH + Sirohydrochlorin | cytosol | 1.3.1.76 | - | -
Sirohydrochlorin ferrochelatase | Fe2+ + Sirohydrochlorin → 2 H+ + Siroheme | cytosol | 4.99.1.4 | - | -
Uroporphyrinogen Decarboxylase (Uroporphyrinogen Iii) | 4 H+ + Uroporphyrinogen III → 4 CO2 + Coproporphyrinogen III | cytosol | 4.1.1.37 | - | -
Oxygen Independent coproporphyrinogen-III oxidase | 2 S-Adenosyl-L-methionine + Coproporphyrinogen III → 2 CO2 + 2 5-Deoxyadenosine + 2 L-methionine + Protoporphyrinogen IX | cytosol | 1.3.98.3, 1.3.99.22 | - | -
5-deoxyadenosine nuclosidase | 5-Deoxyadenosine + H2O → 5-deoxyribose + Adenine | cytosol | - | - | -
Protoporphyrinogen oxidase (anaerobic) | 3 Fumarate + Protoporphyrinogen IX → Protoporphyrin + 3 Succinate | cytosol | 1.3.3.4 | - | -
Coproporphyrinogen Oxidase (O2 Required) | Coproporphyrinogen III + 2 H+ + O2 → 2 CO2 + 2 H2O + Protoporphyrinogen IX | cytosol | 1.3.3.3 | 6666666_58915_peg_614 | -
O-Phospho-4-hydroxy-L-threonine:2-oxoglutarate aminotransferase | L-glutamate + 2-Oxo-3-hydroxy-4-phosphobutanoate ⇌ 2-Oxoglutarate + O-Phospho-4-hydroxy-L-threonine | cytosol | 2.6.1.52 | 6666666_58915_peg_1844 | -
4-Hydroxy-L-threonine synthase | H2O + O-Phospho-4-hydroxy-L-threonine → 4-Hydroxy-L-threonine + phosphate | cytosol | 4.2.3, 4.2.3.1 | 6666666_58915_peg_821 | -
Dephospho Coenzyme A Kinase | ATP-energy + Dephospho-CoA → ADP + CoA + H+ | cytosol | 2.7.1.24 | 6666666_58915_peg_779 | -
Erythrose 4-phosphate dehydrogenase | D-Erythrose 4-phosphate + H2O + NAD+ ⇌ 4-Phospho-D-erythronate + 2 H+ + NADH | cytosol | 1.2.1.72 | 6666666_58915_peg_255 | -
GTP Cyclohydrolase I | GTP + H2O → 7,8-dihydroneopterin 3-triphosphate(4-) + Formate + H+ | cytosol | 3.5.4.16 | 6666666_58915_peg_1908 | -
GTP diphosphokinase | ATP-energy + GTP → AMP + Guanosine 3-diphosphate 5-triphosphate + H+ | cytosol | 2.7.6.5 | 6666666_58915_peg_336 or 6666666_58915_peg_303 | -
Hydroxyethylthiazole kinase | 4-Methyl-5-(2-hydroxyethyl)-thiazole + ATP-energy → 4-Methyl-5-(2-phosphoethyl)-thiazole + ADP + H+ | cytosol | 2.7.1.50 | 6666666_58915_peg_157 | -
Hydroxymethylpyrimidine kinase (ATP) | 4-Amino-5-hydroxymethyl-2-methylpyrimidine + ATP-energy → 4-Amino-2-methyl-5-phosphomethylpyrimidine + ADP + H+ | cytosol | 2.7.1.49 | 6666666_58915_peg_1732 | -
Phosphomethylpyrimidine kinase | 4-Amino-2-methyl-5-phosphomethylpyrimidine + ATP-energy → 2-Methyl-4-amino-5-hydroxymethylpyrimidine diphosphate + ADP | cytosol | 2.7.4.7 | 6666666_58915_peg_1732 | -
2-C-methyl-D-erythritol 4-phosphate cytidylyltransferase | 2-C-methyl-D-erythritol 4-phosphate + CTP + H+ → 4-(cytidine 5-diphospho)-2-C-methyl-D-erythritol + Diphosphate | cytosol | 2.7.7.60 | 6666666_58915_peg_1122 | -
4-(cytidine 5-diphospho)-2-C-methyl-D-erythritol kinase | 4-(cytidine 5-diphospho)-2-C-methyl-D-erythritol + ATP-energy → 2-phospho-4-(cytidine 5-diphospho)-2-C-methyl-D-erythritol + ADP + H+ | cytosol | 2.7.1.148 | 6666666_58915_peg_1498 | -
2-C-methyl-D-erythritol 2,4-cyclodiphosphate synthase | 2-phospho-4-(cytidine 5-diphospho)-2-C-methyl-D-erythritol → 2-C-methyl-D-erythritol 2,4-cyclodiphosphate + CMP | cytosol | 4.6.1.12 | 6666666_58915_peg_785 | -
2C-methyl-D-erythritol 2,4 cyclodiphosphate dehydratase | 2-C-methyl-D-erythritol 2,4-cyclodiphosphate + NADH → 1-hydroxy-2-methyl-2-(E)-butenyl 4-diphosphate + H2O + NAD+ | cytosol | - | 6666666_58915_peg_137 | -
1-hydroxy-2-methyl-2-(E)-butenyl 4-diphosphate reductase (dmpp) | NADH + 1-hydroxy-2-methyl-2-(E)-butenyl 4-diphosphate + 2 H+ → H2O + NAD+ + Dimethylallyl diphosphate | cytosol | 1.17.1.2 | 6666666_58915_peg_253 | -
Dimethylallyltranstransferase | Dimethylallyl diphosphate + Isopentenyl diphosphate → Diphosphate + Geranyl diphosphate + H+ | cytosol | 2.5.1.1 | 6666666_58915_peg_323 and 6666666_58915_peg_323 and 6666666_58915_peg_323 and 6666666_58915_peg_323 | -
Geranyltranstransferase | Geranyl diphosphate + Isopentenyl diphosphate → Farnesyl diphosphate + Diphosphate | cytosol | 2.5.1.10 | 6666666_58915_peg_323 and 6666666_58915_peg_323 and 6666666_58915_peg_323 and 6666666_58915_peg_323 | -
Undecaprenyl diphosphate synthase | Farnesyl diphosphate + 8 Isopentenyl diphosphate → 8 Diphosphate + Undecaprenyl diphosphate | cytosol | 2.5.1, 2.5.1.31, 2.5.1. | - | -
1-hydroxy-2-methyl-2-(E)-butenyl 4-diphosphate reductase (ipdp) | H+ + 1-hydroxy-2-methyl-2-(E)-butenyl 4-diphosphate + NADH → H2O + Isopentenyl diphosphate + NAD+ | cytosol | 1.17.1.2 | 6666666_58915_peg_253 | -
NAD Kinase | ATP-energy + NAD+ → ADP + H+ + NADP+ | cytosol | 2.7.1.23 | 6666666_58915_peg_829 | -
NAD synthase (nh3) | ATP-energy + Deamino-NAD+ + Ammonium → AMP + H+ + NAD+ + Diphosphate | cytosol | 6.3.1.5, 6.3.5.1 | 6666666_58915_peg_731 | -
Pantothenate Kinase | ATP-energy + (R)-Pantothenate → D-4-Phosphopantothenate + ADP + H+ | cytosol | 2.7.1.33 | 6666666_58915_peg_958 | -
Phosphopantothenoylcysteine Decarboxylase | N-((R)-4-Phosphopantothenoyl)-L-cysteine + H+ → CO2 + Pantetheine 4-phosphate | cytosol | 4.1.1.36 | - | -
Riboflavin Kinase | ATP-energy + Riboflavin → ADP + FMN + H+ | cytosol | 2.7.1.26 | 6666666_58915_peg_1807 and 6666666_58915_peg_1807 | -
FMN reductase | FMN + H+ + NADPH → Reduced FMN + NADP+ | cytosol | 1.5.1.-, 1.5.1.38, 1.5.1.39 | 6666666_58915_peg_1550 | -
FMN Adenylyltransferase | ATP-energy + FMN → Diphosphate + FAD | cytosol | 2.7.7.2 | 6666666_58915_peg_1807 and 6666666_58915_peg_1807 | -
L-aspartate oxidase | L-aspartate + O2 → H+ + Hydrogen peroxide + Iminoaspartate | cytosol | 1.4.3.16 | 6666666_58915_peg_270 | -
Quinolinate synthase | Dihydroxyacetone phosphate + Iminoaspartate → 2 H2O + phosphate + Quinolinate(2-) | cytosol | 2.5.1.72 | 6666666_58915_peg_269 | -
Nicotinate-Nucleotide Diphosphorylase (Carboxylating) | 2 H+ + 5-Phospho-alpha-D-ribose 1-diphosphate + Quinolinate(2-) → CO2 + Nicotinate-D-ribonucleotide + Diphosphate | cytosol | 2.4.2.19 | 6666666_58915_peg_271 | -
Nicotinate-nucleotide dimethylbenzimidazole phosphoribosyltransferase | 5,6-Dimethylbenzimidazole + Nicotinate-D-ribonucleotide → N1-(5-Phospho-alpha-D-ribosyl)-5,6-dimethylbenzimidazole + H+ + Nicotinate | cytosol | 2.4.2.21 | - | -
Alpha-ribazole 5-phosphate phosphatase | N1-(5-Phospho-alpha-D-ribosyl)-5,6-dimethylbenzimidazole + H2O → phosphate + N1-(alpha-D-ribosyl)-5,6-dimethylbenzimidazole | cytosol | 3.1.3.73 | - | -
Isochorismate synthase | Chorismate ⇌ Isochorismate | cytosol | 5.4.4.2 | - | -
L threonine kinase | ATP-energy + L-threonine → ADP + H+ + L-Threonine O-3-phosphate | cytosol | 2.7.1.177 | - | -
Nicotinamidase | H2O + Nicotinamide → Nicotinate + Ammonium | cytosol | 3.5.1.19 | 6666666_58915_peg_669 | -
Pyridoxamine Kinase | ATP-energy + Pyridoxamine → ADP + H+ + Pyridoxamine 5-phosphate | cytosol | 2.7.1.35 | 6666666_58915_peg_711 | -
Pyridoxine Kinase | ATP-energy + Pyridoxine → ADP + H+ + Pyridoxine 5-phosphate | cytosol | 2.7.1.35 | 6666666_58915_peg_711 | -
O-succinylbenzoate-CoA synthase | 2-Succinyl-6-hydroxy-2,4-cyclohexadiene-1-carboxylate → H2O + O-Succinylbenzoate | cytosol | 4.2.1.113 | - | -
O-succinylbenzoate-CoA ligase | ATP-energy + CoA + O-Succinylbenzoate → AMP + Diphosphate + O-Succinylbenzoyl-CoA | cytosol | 6.2.1.26 | - | -
Naphthoate synthase | O-Succinylbenzoyl-CoA → CoA + 1,4-Dihydroxy-2-naphthoate | cytosol | 4.1.3.36 | - | -
1,4-dihydroxy-2-naphthoate octaprenyltransferase | All-trans-Octaprenyl diphosphate + 1,4-Dihydroxy-2-naphthoate → CO2 + Diphosphate + 2-Demethylmenaquinol 8 | cytosol | 2.5.1.74 | 6666666_58915_peg_1839 | -
4-amino-2-methyl-5-phosphomethylpyrimidine synthetase | 5-amino-1-(5-phospho-D-ribosyl)imidazole + H2O + NAD+ → 4-Amino-2-methyl-5-phosphomethylpyrimidine + 2 Formate + 3 H+ + NADH | cytosol | - | 6666666_58915_peg_1731 | -
Thiamine kinase | ATP-energy + Thiamin → ADP + H+ + Thiamin monophosphate | cytosol | 2.7.1.89 | - | -